One subsystem of Devosiaceae (asaldivar93/cobra), a genome-scale metabolic model of an organism or community that the file does not name: 124 reactions and 275 genes.
The model file names no subsystems; reactions are grouped by the subsystem or pathway that their identifiers have in BiGG, VMH, KEGG or MetaCyc, so a group may be only a fragment of its pathway.

1. _RXN_9558
   NADH [cytosol] + H+ [cytosol] + a ( 2-trans-11-cis)-octadeca-2,11-dienoyl-[acyl-carrier protein] [cytosol] <=> Cis-octadec-11-enoyl-[acyl-carrier protein] (n-C18:1) [periplasm] + NAD+ [cytosol]
   Genes: EG11528

2. _RXN_16650
   C6 [cytosol] <=> CPD-17927 [periplasm] + Di trans poly cis Undecaprenyl diphosphate [periplasm]
   Genes: EG10748 or EG10605 or G7322 or G7668

3. _1852_RXN
   Ubiquinone [intramembrane] + 2 Hydroxidodioxidosulfidosulfate(1-) [cytosol] => Tetrathionate [cytosol] + Ubiquinol [intramembrane]
   Genes: G-9553 or G-9552

4. _DIHYDROOROTATE_DEHYDROGENASE_RXN
   (S)-Dihydroorotate [cytosol] + Ubiquinone [intramembrane] <=> Ubiquinol [intramembrane] + Orotate [cytosol]
   Genes: EG10807 or AT5G23300

5. _L_LACTDEHYDROGFMN_RXN
   L-Lactate [cytosol] + Ubiquinone [intramembrane] => Ubiquinol [intramembrane] + Pyruvate [cytosol]
   Genes: EG11963

6. _EX_PYRUVATE
   PYRUVATE [extracellular] <=> Pyruvate [cytosol]

7. _RXN_20917
   D-Lactate [cytosol] + Ubiquinone [intramembrane] => Ubiquinol [intramembrane] + Pyruvate [cytosol]

8. _RXN0_6373
   D-Glucose [cytosol] + Ubiquinone [intramembrane] <=> Ubiquinol [intramembrane] + D Glucono 1 5 lactone [cytosol]
   Genes: EG10369

9. _RXN_19739
   3'-phosphoadenosine 5'-{3-[(3R)-4-({3-[(2-{[(2E)-4-carboxybut-2-enoyl]sulfanyl}ethyl)amino]-3-oxopropyl}amino)-3-hydroxy-2,2-dimethyl-4-oxobutyl] dihydrogen diphosphate} [cytosol] + H+ [cytosol] + Sodium [cytosol] => CO2 [cytosol] + Crotonoyl-CoA [cytosol] + Sodium [periplasm]
   Genes: G-637 or G-636 or G-635 or G-634

10. _NADH_DEHYDROG_A_RXN
   Ubiquinone [intramembrane] + NADH [cytosol] + 5 H+ [cytosol] <=> NAD+ [cytosol] + Ubiquinol [intramembrane] + 4 H+ [periplasm]
   Genes: AT4G20150 or AT2G31490 or AT2G27730 or AT2G42310 or AT3G57785 or AT5G63510 or AT3G48680 or AT1G47260 or AT5G66510 or AT3G47930 or ATMG00516 or ATMG01120 or ATMG00665 or ATMG00513 or ATMG00060 or ATMG00510 or AT1G49140 or ATMG00070 or AT5G52840 or AT3G08610 or AT2G47690 or AT4G16450 or AT2G02050 or AT3G12260 or AT3G03100 or AT2G33220 or AT5G67590 or AT5G11770 or AT1G79010 or AT4G02580 or AT2G20360 or AT5G08530 or AT5G37510 or SYNPCC7942_1743 or SYNPCC7942_1344 or SYNPCC7942_1182 or SYNPCC7942_1181 or SYNPCC7942_1982 or SYNPCC7942_2234 or SYNPCC7942_0413 or SYNPCC7942_1345 or SYNPCC7942_1346 or SYNPCC7942_1180 or SYNPCC7942_1415 or SYNPCC7942_1343 or SYNPCC7942_1976 or SYNPCC7942_1977 or SYNPCC7942_2092 or SYNPCC7942_2091 or SYNPCC7942_2093 or SYNPCC7942_2094 or HS08459 or HS11253 or HS09641 or HS03332 or HS03864 or HS07258 or HS09799 or HS09048 or G66-32694 or HS08339 or HS00422 or HS00036 or HS00035 or HS00034 or HS00033 or HS00032 or HS00031 or HS00030 or HS00112 or HS05364 or HS03370 or HS16402 or HS05385 or HS06589 or HS04297 or HS09632 or HS00037 or HS05206 or G66-33023 or HS10204 or HS05539 or HS04875 or HS14193 or HS06786 or HS07466 or HS09335 or HS01908 or HS09208 or HS06175 or HS00843 or HS04271 or HS01679 or HS09306 or HS03223 or HS07729 or EG12083 or EG12084 or EG12086 or EG11774 or EG12087 or EG12089 or EG12093 or EG11773 or EG12092 or EG12091 or EG12090 or EG12088 or EG12082

11. _RXN66_550
   Ubiquinone [intramembrane] + ETF-Reduced [cytosol] <=> Ubiquinol [intramembrane] + ETF-Oxidized [cytosol] + H+ [cytosol]
   Genes: HS10326

12. _ATP_cy_syn
   ADP [cytosol] + Phosphate [cytosol] + 4 H+ [periplasm] => ATP [cytosol] + H2O [cytosol] + 3 H+ [cytosol]

13. _EX_CH4
   Methane [extracellular] <=> Methane [periplasm]

14. _RXN_12219
   Methane [periplasm] + Ubiquinol [intramembrane] + O2 [cytosol] => Ubiquinone [intramembrane] + Methanol [periplasm] + H2O [periplasm]
   Genes: G-2941 or G-2943 or G-2945

15. _RXN_2861
   2 Cytochromes-C-Oxidized [periplasm] + Methanol [periplasm] => 2 a reduced c-type cytochrome [periplasm] + Formaldehyde [cytosol] + 2 H+ [cytosol]
   Genes: G-2982 or G-2981 or G-2984 or G-2983 or G-2988 or G-2987

16. _NICOTINATE_DEHYDROGENASE_RXN
   Nicotinate [cytosol] + 2 Cytochromes-C-Oxidized [periplasm] + H2O [cytosol] <=> 6-Hydroxynicotinate [cytosol] + 2 H+ [cytosol] + 2 a reduced c-type cytochrome [periplasm]
   Genes: G1G01-4212 or G1G01-4213

17. _CYTOCHROME_C_OXIDASE_RXN
   8 H+ [cytosol] + O2 [cytosol] + 4 a reduced c-type cytochrome [periplasm] => 4 H+ [periplasm] + 2 H2O [cytosol] + 4 Cytochromes-C-Oxidized [periplasm]
   Genes: G-80517 or G-80518 or G-80513 or G-80514 or G-80515 or G-80516 or AT4G37830 or AT2G47380 or AT3G15640 or AT1G80230 or ATMG00730 or ATMG00160 or ATMG01360 or Q0045 or Q0250 or Q0275 or YGL187C or YNL052W or YHR051W or YMR256C or YLR395C or YDL067C or YLR038C or YGL191W or BSU14920 or BSU14910 or BSU14900 or BSU14890 or HS00026 or HS00027 or HS00028 or HS05494 or HS11312 or HS06090 or HS03462 or HS05010 or HS09158 or HS03606 or HS05498 or HS05077 or HS11040 or HS08711 or G-12464 or G-12465 or G-12466

18. _SULFITE_DEHYDROGENASE_RXN
   2 Cytochromes-C-Oxidized [periplasm] + Sulfite [cytosol] + H2O [cytosol] => 2 a reduced c-type cytochrome [periplasm] + 2 H+ [cytosol] + Sulfate [cytosol]
   Genes: G-9518 or G-9517

19. _HAONITRO_RXN
   Hydroxylamine [cytosol] + H2O [cytosol] + 4 Cytochromes-C-Oxidized [periplasm] => 4 a reduced c-type cytochrome [periplasm] + 5 H+ [cytosol] + Nitrite [cytosol]
   Genes: G-17991 or G-3842 or G-3841 or G-15259 or G-15258 or G-2864

20. _TRANS_RXN0_239
   Nitrate [periplasm] + Nitrite [cytosol] <=> Nitrate [cytosol] + Nitrite [periplasm]
   Genes: EG10642 or EG12153

21. _RXN_11236
   Nitrate [cytosol] + Ubiquinol [intramembrane] => Ubiquinone [intramembrane] + Nitrite [cytosol] + H2O [cytosol]
   Genes: G-252 or G-251 or G-10240 Closed in the default model.

22. _11022_RXN
   2 Cytochromes-C-Oxidized [periplasm] + Ubiquinol [intramembrane] => Ubiquinone [intramembrane] + 2 a reduced c-type cytochrome [periplasm] + 4 H+ [periplasm]
   Genes: GQT-5779 or GQT-5777 or GQT-5778 or GQT-5776 or AT3G02090 or AT1G51980 or AT5G13430 or AT3G27240 or ATMG00220 or G-15262 or G3O-31243 or HS00029 or HS11349 or HS09867 or HS00277 or HS06753 or HS10708 or HS08128 or HS09077 or HS15855 or HS05111

23. _EX_METOH
   Methanol [extracellular] <=> Methanol [periplasm]

24. _EX_METOH_1
   Methanol [periplasm] <=> Methanol [cytosol]

25. _METHANE_MONOOXYGENASE_RXN
   Methane [periplasm] + NADH [cytosol] + O2 [cytosol] + H+ [cytosol] => Methanol [cytosol] + NAD+ [cytosol] + H2O [cytosol]
   Genes: G-2923 or G-2922 or G-2921 or G-2924 or G-2925 or G-2926 or G-2932 or G-2931 or G-2930 or G-2929 or G-2928 or G-2927 Closed in the default model.

26. _EX_O2
   O2 [extracellular] <=> O2 [cytosol]

27. _EX_NO3_1
   Nitrate [extracellular] <=> Nitrate [periplasm]

28. _EX_NO3
   Nitrate [periplasm] + ATP [cytosol] + H2O [cytosol] => Nitrate [cytosol] + ADP [cytosol] + Phosphate [cytosol] + H+ [cytosol]

29. _EX_Pi
   H+ [periplasm] + Phosphate [extracellular] => H+ [cytosol] + Phosphate [cytosol]

30. _EX_FE_2
   Fe2+ [extracellular] + H+ [periplasm] => Fe2+ [cytosol] + H+ [cytosol]

31. _EX_NA_
   Sodium [extracellular] + H+ [periplasm] => Sodium [cytosol] + H+ [cytosol]

32. _EX_MG_2
   Magnesium [extracellular] + H+ [periplasm] => Magnesium [cytosol] + H+ [cytosol]

33. _EX_CO_2
   Co2+ [extracellular] + H+ [periplasm] => Co2+ [cytosol] + H+ [cytosol]

34. _EX_CL_
   Chloride [extracellular] + H+ [periplasm] => Chloride [cytosol] + H+ [cytosol]

35. _EX_SO4
   Sulfate [extracellular] + ATP [cytosol] + H2O [cytosol] => Sulfate [cytosol] + ADP [cytosol] + Phosphate [cytosol] + H+ [cytosol]

36. _DALA
   D-Alanine [periplasm] <=> D-Alanine [cytosol]

37. _starch
   cyclodextrin [extracellular] <=> cyclodextrin [cytosol]

38. _TRANS_RXN0_226
   H+ [periplasm] + N-(N-acetyl-4-O-(2-(acetylamino)-2-deoxy-beta-D-glucopyranosyl)-1,6-anhydro-beta-muramoyl)-L-alanyl-D-gamma-glutamyl-(6R)-6-carboxy-L-lysyl-D-alanine [periplasm] <=> H+ [cytosol] + N-(N-acetyl-4-O-(2-(acetylamino)-2-deoxy-beta-D-glucopyranosyl)-1,6-anhydro-beta-muramoyl)-L-alanyl-D-gamma-glutamyl-(6R)-6-carboxy-L-lysyl-D-alanine [cytosol]
   Genes: EG12183

39. _TRANS_RXN_161
   Hpr-pi-phospho-L-histidines [cytosol] + Galactitol [periplasm] => Galactitol 1-phosphate [cytosol] + Hpr-Histidine [cytosol]
   Genes: EG12414 or EG12415 or EG12416

40. _RXN_18028
   Teichoic-P-Gro-Glc [cytosol] + ATP [cytosol] + H2O [cytosol] => Teichoic-P-Gro-Glc [periplasm] + ADP [cytosol] + Phosphate [cytosol] + H+ [cytosol]
   Genes: BSU35710 or BSU35700

41. _63216_RXN
   1-Phosphatidyl-2-O-D-Ala-Glycerol [periplasm] + Teichoic-P-Gro-Glc [periplasm] <=> 4-O-[{2-D-alanyl-(2R)-glycerophospho}n-((2R)-glycerylphospho)]-N-acetyl-beta-D-mannosaminyl-(1->4)-N-acetyl-alpha-D-glucosaminyl-diphospho-ditrans,octacis-undecaprenol [periplasm] + 1,2-diacyl-sn-glycero-3-phospho-(1'-sn-glycerol) [cytosol]
   Genes: BSU38510

42. _TEICHOICSYN8_RXN
   C6 [cytosol] + 4-O-[{2-D-alanyl-(2R)-glycerophospho}n-((2R)-glycerylphospho)]-N-acetyl-beta-D-mannosaminyl-(1->4)-N-acetyl-alpha-D-glucosaminyl-diphospho-ditrans,octacis-undecaprenol [periplasm] + H2O [periplasm] => (2Z,6Z,10Z,14Z,18Z,22Z,26Z,30Z,34E,38E)-3,7,11,15,19,23,27,31,35,39,43-undecamethyltetratetraconta-2,6,10,14,18,22,26,30,34,38,42-undecaen-1-yl phosphate [cytosol] + Gro-P-Teichoic-peptidoglycan [periplasm] + 2 H+ [periplasm] + Di trans poly cis Undecaprenyl diphosphate [periplasm]
   Genes: BSU35840 or BSU35650 or BSU35520

43. _RXN_18013
   D-Ala-DltC [cytosol] + 1,2-diacyl-sn-glycero-3-phospho-(1'-sn-glycerol) [cytosol] => 1-Phosphatidyl-2-O-D-Ala-Glycerol [periplasm] + D-alanine-carrier-protein [cytosol]
   Genes: G-44675 or BSU38530 or G-44692 or G-44722

44. _RXN1G_474
   ATP [cytosol] + CPD1G-1354 [cytosol] + H2O [cytosol] => ADP [cytosol] + CPD1G-1354 [periplasm] + Phosphate [cytosol] + H+ [cytosol]
   Genes: G185E-5445

45. _RXN1G_473
   ATP [cytosol] + CPD1G-1353 [cytosol] + H2O [cytosol] => ADP [cytosol] + CPD1G-1353 [periplasm] + Phosphate [cytosol] + H+ [cytosol]
   Genes: G185E-5445

46. _RXN1G_472
   ATP [cytosol] + CPD1G-1346 [cytosol] + H2O [cytosol] => ADP [cytosol] + CPD1G-1346 [periplasm] + Phosphate [cytosol] + H+ [cytosol]
   Genes: G185E-5445

47. _RXN1G_470
   ATP [cytosol] + CPD1G-1345 [cytosol] + H2O [cytosol] => ADP [cytosol] + CPD1G-1345 [periplasm] + Phosphate [cytosol] + H+ [cytosol]
   Genes: G185E-5445

48. _RXN1G_137
   ATP [cytosol] + CPD1G-1344 [cytosol] + H2O [cytosol] => ADP [cytosol] + CPD1G-1344 [periplasm] + Phosphate [cytosol] + H+ [cytosol]
   Genes: G185E-5445

49. _EX_L_ALPHA_ALANINE
   L-ALPHA-ALANINE [extracellular] <=> L-Alanine [cytosol]

50. _EX_ARG
   ARG [extracellular] <=> L-Arginine [cytosol]

51. _EX_ASN
   ASN [extracellular] <=> L-Asparagine [cytosol]

52. _EX_L_ASPARTATE
   L-ASPARTATE [extracellular] <=> 1-deoxy-1-(N6-lysino)-D-fructose [cytosol]

53. _EX_CYS
   CYS [extracellular] <=> L-Cysteine [cytosol]

54. _EX_GLT
   GLT [extracellular] <=> L-Glutamate [cytosol]

55. _EX_GLN
   GLN [extracellular] <=> L-Glutamine [cytosol]

56. _EX_HIS
   HIS [extracellular] <=> L-Histidine [cytosol]

57. _EX_GLY
   GLY [extracellular] <=> Glycine [cytosol]

58. _GLY
   Glycine [cytosol] <=> Glycine [periplasm]

59. _EX_ILE
   ILE [extracellular] <=> L-Isoleucine [cytosol]

60. _EX_LEU
   LEU [extracellular] <=> L-Leucine [cytosol]

61. _EX_LYS
   LYS [extracellular] <=> L-Lysine [cytosol]

62. _EX_PHE
   PHE [extracellular] <=> L-Phenylalanine [cytosol]

63. _EX_PRO
   PRO [extracellular] <=> L-Proline [cytosol]

64. _EX_SER
   SER [extracellular] <=> L-Serine [cytosol]

65. _EX_THR
   THR [extracellular] <=> L-Threonine [cytosol]

66. _EX_TRP
   TRP [extracellular] <=> L-Tryptophan [cytosol]

67. _EX_TYR
   TYR [extracellular] <=> L-Tyrosine [cytosol]

68. _EX_VAL
   VAL [extracellular] <=> L-Valine [cytosol]

69. _EX_RIBOSE_5P
   RIBOSE-5P [extracellular] <=> D-Ribose 5-phosphate [cytosol]

70. _EX_FRUCTOSE_16_DIPHOSPHATE
   FRUCTOSE-16-DIPHOSPHATE [extracellular] <=> 1,6-di-O-phosphono-beta-D-fructofuranose [cytosol]

71. _EX_FRUCTOSE_6P
   FRUCTOSE-6P [extracellular] <=> Beta-D-Fructose 6-phosphate [cytosol]

72. _EX_GAP
   GAP [extracellular] <=> Glyceraldehyde 3-phosphate [cytosol]

73. _EX_CPD_2961
   CPD-2961 [extracellular] <=> 6-Phospho-D-gluconate [cytosol]

74. _EX_2_KETO_3_DEOXY_6_P_GLUCONATE
   2-KETO-3-DEOXY-6-P-GLUCONATE [extracellular] <=> 2-Dehydro-3-deoxy-D-gluconate 6-phosphate [cytosol]

75. _EX_G3P
   G3P [extracellular] <=> 3-Phospho-D-glycerate [cytosol]

76. _EX_PHOSPHO_ENOL_PYRUVATE
   PHOSPHO-ENOL-PYRUVATE [extracellular] <=> Phosphoenolpyruvate [cytosol]

77. _EX_ACETYL_COA
   ACETYL-COA [extracellular] <=> Acetyl-CoA [cytosol]

78. _EX_SUC
   SUC [extracellular] <=> Succinate [cytosol]

79. _R601_RXN
   Fumarate [cytosol] + Menaquinol [intramembrane] <=> Menaquinone [intramembrane] + Succinate [cytosol]
   Genes: EG10330 or EG10331 or EG10332 or EG10333 or HP0193 or HP0192 or HP0191

80. _RXNI_3
   L-Malate [cytosol] + Menaquinone [intramembrane] => Menaquinol [intramembrane] + Oxaloacetate [cytosol]
   Genes: HP0086

81. _EX_Menaquinols
   Menaquinols [extracellular] <=> Menaquinol [intramembrane]

82. _RXN0_6259
   3 Menaquinone [intramembrane] + Protoporphyrinogen IX [cytosol] => Protoporphyrin [cytosol] + 3 Menaquinol [intramembrane]
   Genes: EG11485

83. _SUCCINATE_DEHYDROGENASE_UBIQUINONE_RXN
   Succinate [cytosol] + Ubiquinone [intramembrane] => Ubiquinol [intramembrane] + Fumarate [cytosol]
   Genes: EG10934 or EG10933 or EG10932 or EG10931 or YDR178W or YKL141W or YKL148C or YLL041C or HS04095 or HS01106 or HS07690 or HS07014 or AT5G66760 or AT5G40650 or AT5G09600 or AT4G32210 or AT2G46505 or AT1G47420 or AT1G08480 or AT5G62575 or AT3G47833 or AT2G46390

84. _EX_FUM
   FUM [extracellular] <=> Fumarate [cytosol]

85. _EX_MAL
   MAL [extracellular] <=> L-Malate [cytosol]

86. _MALATE_DEHYDROGENASE_ACCEPTOR_RXN
   L-Malate [cytosol] + Ubiquinone [intramembrane] => Ubiquinol [intramembrane] + Oxaloacetate [cytosol]
   Genes: EG12069

87. _EX_CIT
   CIT [extracellular] <=> Citrate [cytosol]

88. _EX_GLYCERATE
   GLYCERATE [extracellular] <=> (R)-Glycerate [cytosol]

89. _EX_PPI
   PPI [extracellular] <=> Diphosphate [cytosol]

90. _EX_THIAMINE_PYROPHOSPHATE
   THIAMINE-PYROPHOSPHATE [extracellular] <=> Thiamine diphosphate [cytosol]

91. _EX_RIBOFLAVIN
   RIBOFLAVIN [extracellular] <=> Riboflavin [cytosol]

92. _EX_ADENOSYLCOBALAMIN
   ADENOSYLCOBALAMIN [extracellular] <=> Adenosylcobalamin [cytosol]

93. _EX_Ubiquinols
   Ubiquinols [extracellular] <=> Ubiquinol [intramembrane]

94. _EX_CO_A
   CO-A [extracellular] <=> CoA [cytosol]

95. _EX_FMN
   FMN [extracellular] <=> FMN [cytosol]

96. _EX_10_FORMYL_THF
   10-FORMYL-THF [extracellular] <=> 10-Formyltetrahydrofolate [cytosol]

97. _EX_FAD
   FAD [extracellular] <=> FAD [cytosol]

98. _EX_GLUTATHIONE
   GLUTATHIONE [extracellular] <=> Reduced glutathione [cytosol]

99. _EX_2_OCTAPRENYLPHENOL
   2-OCTAPRENYLPHENOL [extracellular] <=> 2-Octaprenylphenol [cytosol]

100. _EX_METHYLENE_THF
   METHYLENE-THF [extracellular] <=> 5,10-Methylenetetrahydrofolate [cytosol]

101. _EX_PYRIDOXAL_PHOSPHATE
   PYRIDOXAL_PHOSPHATE [extracellular] <=> Pyridoxal 5'-phosphate [cytosol]

102. _EX_S_ADENOSYLMETHIONINE
   S-ADENOSYLMETHIONINE [extracellular] <=> (S)-S-adenosyl-L-methionine [cytosol]

103. _ADOMET_DMK_METHYLTRANSFER_RXN
   2-Demethylmenaquinol 8 [cytosol] + (S)-S-adenosyl-L-methionine [cytosol] => S-Adenosyl-L-homocysteine [cytosol] + H+ [cytosol] + Menaquinol [intramembrane]
   Genes: EG11473

104. _DHHB_MELTRANSFER_RXN
   2-Octaprenyl-3-methyl-5-hydroxy-6-methoxy-1,4-benzoquinol [cytosol] + (S)-S-adenosyl-L-methionine [cytosol] => S-Adenosyl-L-homocysteine [cytosol] + Ubiquinol [intramembrane] + H+ [cytosol]

105. _EX_THF
   THF [extracellular] <=> 5,6,7,8-Tetrahydrofolate [cytosol]

106. _EX_PROTOHEME
   PROTOHEME [extracellular] <=> Protoheme [cytosol]

107. _EX_GDP_MANNOSE
   GDP-MANNOSE [extracellular] <=> GDP-D-mannose [cytosol]

108. _EX_Glycogens
   Glycogens [extracellular] <=> Glycogen [cytosol]

109. _EX_SUCROSE
   SUCROSE [extracellular] <=> Sucrose [cytosol]

110. _EX_HYDROGEN_MOLECULE
   HYDROGEN-MOLECULE [extracellular] <=> H2 [cytosol]

111. _EX_ETOH
   ETOH [extracellular] <=> Ethanol [cytosol]

112. _EX_PROPIONATE
   PROPIONATE [extracellular] <=> CH3-CH2-COO(-) [cytosol]

113. _EX_PROPANE_1_2_DIOL
   PROPANE-1-2-DIOL [extracellular] <=> (S)-Propane-1,2-diol [cytosol]

114. _EX_CPD_10353
   CPD-10353 [extracellular] <=> R Acetoin [cytosol]

115. _EX_BUTANEDIOL
   BUTANEDIOL [extracellular] <=> (2R,3R)-butane-2,3-diol [cytosol]

116. _EX_BUTANOL
   BUTANOL [extracellular] <=> 1-Butanol [cytosol]

117. _EX_ACETONE
   ACETONE [extracellular] <=> Acetone [cytosol]

118. _EX_FORMATE
   FORMATE [extracellular] <=> Formate [cytosol]

119. _EX_CARBON_DIOXIDE
   CARBON-DIOXIDE [extracellular] <=> CO2 [cytosol]

120. _EX_ACET
   ACET [extracellular] <=> Acetate [cytosol]

121. _EX_BUTYRIC_ACID
   BUTYRIC_ACID [extracellular] <=> 1-butanoate [cytosol]

122. _EX_CARBON_MONOXIDE
   CARBON-MONOXIDE [extracellular] <=> Carbon monoxide [cytosol]

123. _EX_PUTRESCINE
   PUTRESCINE [extracellular] <=> Putrescine [cytosol]

124. _EX_Poly_Hydroxybutyrate
   Poly-Hydroxybutyrate [extracellular] <=> PHB [cytosol]

Genes: EG11528, EG10748, EG10605, G7322, G7668, BSU38510, G-2941, G-2943, G-2945, G-2982, G-2981, G-2984, G-2983, G-2988, G-2987, G-9518, G-9517, G1G01-4212, G1G01-4213, G-9553, G-9552, HP0086, BSU35840, BSU35650, BSU35520, EG11473, G-2923, G-2922, G-2921, G-2924, G-2925, G-2926, G-2932, G-2931, G-2930, G-2929, G-2928, G-2927, EG12069, EG10807, AT5G23300, EG11963, EG11485, G-17991, G-3842, G-3841, G-15259, G-15258, G-2864, EG10330, EG10331, EG10332, EG10333, HP0193, HP0192, HP0191, EG10369, G-252, G-251, G-10240, G-637, G-636, G-635, G-634, GQT-5779, GQT-5777, GQT-5778, GQT-5776, AT3G02090, AT1G51980, AT5G13430, AT3G27240, ATMG00220, G-15262, G3O-31243, HS00029, HS11349, HS09867, HS00277, HS06753, HS10708, HS08128, HS09077, HS15855, HS05111, EG10934, EG10933, EG10932, EG10931, YDR178W, YKL141W, YKL148C, YLL041C, HS04095, HS01106, HS07690, HS07014, AT5G66760, AT5G40650, AT5G09600, AT4G32210, AT2G46505, AT1G47420, AT1G08480, AT5G62575, AT3G47833, AT2G46390, G-80517, G-80518, G-80513, G-80514, G-80515, G-80516, AT4G37830, AT2G47380, AT3G15640, AT1G80230, ATMG00730, ATMG00160, ATMG01360, Q0045, Q0250, Q0275, YGL187C, YNL052W, YHR051W, YMR256C, YLR395C, YDL067C, YLR038C, YGL191W, BSU14920, BSU14910, BSU14900, BSU14890, HS00026, HS00027, HS00028, HS05494, HS11312, HS06090, HS03462, HS05010, HS09158, HS03606, HS05498, HS05077, HS11040, HS08711, G-12464, G-12465, G-12466, AT4G20150, AT2G31490, AT2G27730, AT2G42310, AT3G57785, AT5G63510, AT3G48680, AT1G47260, AT5G66510, AT3G47930, ATMG00516, ATMG01120, ATMG00665, ATMG00513, ATMG00060, ATMG00510, AT1G49140, ATMG00070, AT5G52840, AT3G08610, AT2G47690, AT4G16450, AT2G02050, AT3G12260, AT3G03100, AT2G33220, AT5G67590, AT5G11770, AT1G79010, AT4G02580, AT2G20360, AT5G08530, AT5G37510, SYNPCC7942_1743, SYNPCC7942_1344, SYNPCC7942_1182, SYNPCC7942_1181, SYNPCC7942_1982, SYNPCC7942_2234, SYNPCC7942_0413, SYNPCC7942_1345, SYNPCC7942_1346, SYNPCC7942_1180, SYNPCC7942_1415, SYNPCC7942_1343, SYNPCC7942_1976, SYNPCC7942_1977, SYNPCC7942_2092, SYNPCC7942_2091, SYNPCC7942_2093, SYNPCC7942_2094, HS08459, HS11253, HS09641, HS03332, HS03864, HS07258, HS09799, HS09048, G66-32694, HS08339, HS00422, HS00036, HS00035, HS00034, HS00033, HS00032, HS00031, HS00030, HS00112, HS05364, HS03370, HS16402, HS05385, HS06589, HS04297, HS09632, HS00037, HS05206, G66-33023, HS10204, HS05539, HS04875, HS14193, HS06786, HS07466, HS09335, HS01908, HS09208, HS06175, HS00843, HS04271, HS01679, HS09306, HS03223, HS07729, EG12083, EG12084, EG12086, EG11774, EG12087, EG12089, EG12093, EG11773, EG12092, EG12091, EG12090, EG12088, EG12082, HS10326, EG12183, EG12414, EG12415, EG12416, EG10642, EG12153, BSU35710, BSU35700, G185E-5445, G-44675, BSU38530, G-44692, G-44722

Subsystem: Transport